Propanoate metabolism in Pseudomonas aeruginosa NCGM2 S1
Subsystem of AGORA2 Pseudomonas aeruginosa NCGM2 S1, a genome-scale metabolic model of Pseudomonas aeruginosa NCGM2 S1, version 2.01. It holds 8 reactions and 18 genes.
Reactions are grouped by the subsystem they have in other AGORA2 strains.

reaction | equation | compartment | EC | gene rule | PMID
AACOAT: Acetoacetyl Coenzyme A:Acetate Coa-Transferase | Acetoacetate + ATP + Coenzyme A -> Acetoacetyl-CoA + AMP + Diphosphate | cytoplasm | 6.2.1.16 | 1089456.5.peg.3556 or 1089456.5.peg.2949 or 1089456.5.peg.3994 or 1089456.5.peg.3556 or 1089456.5.peg.4439 or 1089456.5.peg.3994 or 1089456.5.peg.2071 or 1089456.5.peg.4407 or 1089456.5.peg.2490 or 1089456.5.peg.4408 or 1089456.5.peg.5031 | -
ACCOAL: Acetate Coenzyme A Ligase (ADP-Forming) | ATP + Coenzyme A + Propionate -> ADP + hydrogenphosphate + Propanoyl-CoA | cytoplasm | 6.2.1.13 | 1089456.5.peg.4675 and (1089456.5.peg.1652 or 1089456.5.peg.804) | -
MCITS: 2-Methylcitrate Synthase | Water + Oxaloacetate + Propanoyl-CoA -> 2-methylcitrate(3-) + Coenzyme A + proton | cytoplasm | 2.3.3.5 | 1089456.5.peg.1512 | -
MCITD: 2-methylcitrate dehydratase | 2-methylcitrate(3-) -> (Z)-but-2-ene-1,2,3-tricarboxylate + Water | cytoplasm | 4.2.1.79 | 1089456.5.peg.1511 or 1089456.5.peg.1509 | -
MICITD: 2-methylisocitrate dehydratase | (Z)-but-2-ene-1,2,3-tricarboxylate + Water -> (2S,3R)-3-hydroxybutane-1,2,3-tricarboxylate | cytoplasm | 4.2.1.99 | - | -
MCITL2: methylisocitrate lyase | (2S,3R)-3-hydroxybutane-1,2,3-tricarboxylate <-> Pyruvate + Succinate | cytoplasm | 4.1.3.30 | 1089456.5.peg.1513 | -
PTA2: Phosphate acetyltransferase | hydrogenphosphate + Propanoyl-CoA -> Coenzyme A + Propanoyl phosphate | cytoplasm | 2.3.1.8 | 1089456.5.peg.1595 | -
PPAKr: Propionate kinase | ADP + Propanoyl phosphate <-> ATP + Propionate | cytoplasm | 2.7.2.1 | 1089456.5.peg.1596 | -

Genes: 1089456.5.peg.3556, 1089456.5.peg.2949, 1089456.5.peg.3994, 1089456.5.peg.4439, 1089456.5.peg.2071, 1089456.5.peg.4407, 1089456.5.peg.2490, 1089456.5.peg.4408, 1089456.5.peg.5031, 1089456.5.peg.4675, 1089456.5.peg.1652, 1089456.5.peg.804, 1089456.5.peg.1511, 1089456.5.peg.1509, 1089456.5.peg.1513, 1089456.5.peg.1512, 1089456.5.peg.1596, 1089456.5.peg.1595